# Cardiolipin Biosynthesis CL(i-13:0/i-22:0/a-15:0/i-19:0) (SMP0060227, PW061176)

Organism: Homo sapiens
Category: Disease

## Description
Cardiolipin (CL) is an important component of the inner mitochondrial membrane where it constitutes about 20% of the total lipid composition. It is essential for the optimal function of numerous enzymes that are involved in mitochondrial energy metabolism. (Wikipedia) Cardiolipin biosynthesis occurs mainly in the mitochondria, but there also exists an alternative synthesis route for CDP-diacylglycerol that takes place in the endoplasmic reticulum. This second route may supplement this pathway. All membrane-localized enzymes are coloured dark green in the image. First, dihydroxyacetone phosphate (or glycerone phosphate) from glycolysis is used by the cytosolic enzyme glycerol-3-phosphate dehydrogenase [NAD(+)] to synthesize sn-glycerol 3-phosphate. Second, the mitochondrial outer membrane enzyme glycerol-3-phosphate acyltransferase esterifies an acyl-group to the sn-1 position of sn-glycerol 3-phosphate to form 1-acyl-sn-glycerol 3-phosphate (lysophosphatidic acid or LPA). Third, the enzyme 1-acyl-sn-glycerol-3-phosphate acyltransferase converts LPA into phosphatidic acid (PA or 1,2-diacyl-sn-glycerol 3-phosphate) by esterifying an acyl-group to the sn-2 position of the glycerol backbone. PA is then transferred to the inner mitochondrial membrane to continue cardiolipin synthesis. Fourth, magnesium-dependent phosphatidate cytidylyltransferase catalyzes the conversion of PA into CDP-diacylglycerol. Fifth, CDP-diacylglycerol--glycerol-3-phosphate 3-phosphatidyltransferase synthesizes phosphatidylglycerophosphate (PGP). Sixth, phosphatidylglycerophosphatase and protein-tyrosine phosphatase dephosphorylates PGP to form phosphatidylglycerol (PG). Last, cardiolipin synthase catalyzes the synthesis of cardiolipin by transferring a phosphatidyl group from a second CDP-diacylglycerol to PG. It requires a divalent metal cation cofactor. Newly synthesized cardiolipins undergo remodeling, a process carried out by the enzyme tafazzin. A mutated tafazzin gene disrupts this post-synthetic remodeling and causes Barth syndrome (BTHS), an X-linked human disease (PMID: 16973164). BTHS patients seem to lack acyl specificity and consequently, many potential cardiolipin species can exist (PMID: 16226238).

## Reactions and transport
1. NADH + Dihydroxyacetone phosphate + Hydrogen Ion => NAD + Glycerol 3-phosphate; catalyst: Glycerol-3-phosphate dehydrogenase [NAD(+)], cytoplasmic (GPD1)
2. Isotridecanoyl-CoA + Glycerol 3-phosphate => Coenzyme A + LPA(i-13:0/0:0); catalyst: Glycerol-3-phosphate acyltransferase 1, mitochondrial (GPAM)
3. LPA(i-13:0/0:0) + Isodocosanoyl-CoA => Coenzyme A + PA(i-13:0/i-22:0); catalyst: 1-acyl-sn-glycerol-3-phosphate acyltransferase epsilon (AGPAT5)
4. Cytidine triphosphate + PA(i-13:0/i-22:0) => CDP-DG(i-13:0/i-22:0) + Pyrophosphate; catalyst: Phosphatidate cytidylyltransferase 2 (CDS2); EC 2.7.7.41
5. CDP-DG(i-13:0/i-22:0) + Glycerol 3-phosphate => Cytidine monophosphate + PGP(i-13:0/i-22:0); catalyst: CDP-diacylglycerol--glycerol-3-phosphate 3-phosphatidyltransferase, mitochondrial (PGS1); EC 2.7.8.5
6. Water + PGP(i-13:0/i-22:0) => PG(i-13:0/i-22:0) + Phosphate; catalyst: Phosphatidylglycerophosphatase and protein-tyrosine phosphatase 1 (PTPMT1)
7. PG(i-13:0/i-22:0) + CDP-DG(a-15:0/i-19:0) => Cytidine monophosphate + CL(i-13:0/i-22:0/a-15:0/i-19:0); catalyst: Cardiolipin synthase (CRLS1)

## Linked pathways
Glycolysis via Dihydroxyacetone phosphate

## Proteins
Phosphatidate cytidylyltransferase 2 (CDS2, O95674); Cardiolipin synthase (CRLS1, Q9UJA2); CDP-diacylglycerol--glycerol-3-phosphate 3-phosphatidyltransferase, mitochondrial (PGS1, Q32NB8); Glycerol-3-phosphate acyltransferase 1, mitochondrial (GPAM, Q9HCL2); Glycerol-3-phosphate dehydrogenase [NAD(+)], cytoplasmic (GPD1, P21695); Phosphatidylglycerophosphatase and protein-tyrosine phosphatase 1 (PTPMT1, Q8WUK0); 1-acyl-sn-glycerol-3-phosphate acyltransferase epsilon (AGPAT5, Q9NUQ2)

## Metabolites
CDP-DG(a-15:0/i-19:0); CDP-DG(i-13:0/i-22:0); CL(i-13:0/i-22:0/a-15:0/i-19:0); Coenzyme A; Cytidine monophosphate; Cytidine triphosphate; Dihydroxyacetone phosphate; Glycerol 3-phosphate; Hydrogen Ion; Isodocosanoyl-CoA; Isotridecanoyl-CoA; LPA(i-13:0/0:0); NAD; NADH; PA(i-13:0/i-22:0); PG(i-13:0/i-22:0); PGP(i-13:0/i-22:0); Phosphate; Pyrophosphate; Water

## References
PMID 16678169, PMID 21173190, PMID 22409430, PMID 18238778, PMID 16460752, PMID 24549054, PMID 7772607, PMID 14702039, PMID 17974005